Pyruvate metabolism in Clostridium butyricum E4 str BoNT E BL5262
Subsystem of AGORA2 Clostridium butyricum E4 str BoNT E BL5262, a genome-scale metabolic model of Clostridium butyricum E4 str BoNT E BL5262, version 2.01. It holds 18 reactions and 31 genes.

1. acetaldehyde dehydrogenase (acetylating) (ACALD), EC 1.2.1.10
   Acetaldehyde + CoA + NAD+ <-> Acetyl-CoA + H+ + NADH  (cytosol)
   Genes: g.2662.peg.3014 or g.2662.peg.3149 or g.2662.peg.3558

2. Acetyl-CoA:carbon-dioxide ligase (ADP-forming) (ACCOACL), EC 6.4.1.2
   Acetyl-CoA + Carboxybiotin-carboxyl-carrier protein -> Holocarboxylase (biotin covalent bound to Lys residue of apoC) + Malonyl-CoA  (cytosol)
   Genes: g.2662.peg.2935 and g.2662.peg.2376

3. Pyruvate-flavodoxin oxidoreductase (EC 1.2.7.-) (POR4), EC 1.2.7.1
   Acetyl-CoA + CO2 + Reduced ferredoxin <-> CoA + Oxidized ferredoxin + H+ + Pyruvate  (cytosol)
   Genes: g.2662.peg.1203 or g.2662.peg.1439 or g.2662.peg.882

4. D-Lactate Dehydrogenase (LDH_D), EC 1.1.1.28
   D-lactate + NAD+ <-> H+ + NADH + Pyruvate  (cytosol)
   Genes: g.2662.peg.1313

5. pyruvate formate lyase (PFL), EC 2.3.1.54
   CoA + Pyruvate -> Acetyl-CoA + Formate  (cytosol)
   Genes: g.2662.peg.636 or g.2662.peg.3579 or g.2662.peg.2183 or g.2662.peg.3804 or g.2662.peg.1833 or g.2662.peg.3234

6. phosphotransacetylase (PTAr), EC 2.3.1.8
   Acetyl-CoA + phosphate <-> Acetyl phosphate + CoA  (cytosol)
   Genes: g.2662.peg.2148

7. acetate kinase (ACKr), EC 2.7.2.1
   Acetate + ATP <-> Acetyl phosphate + ADP  (cytosol)
   Genes: g.2662.peg.2236

8. acylphosphatase (2) (ACYP_2), EC 3.6.1.7
   Acetyl phosphate + H2O -> Acetate + H+ + phosphate  (cytosol)
   Genes: g.2662.peg.2155

9. alcohol dehydrogenase (glycerol) (ALCD19), EC 1.1.1.1
   D-Glyceraldehyde + H+ + NADH <-> Glycerol + NAD+  (cytosol)
   Genes: g.2662.peg.3014 or g.2662.peg.3149 or g.2662.peg.3558 or g.2662.peg.3340

10. Dihydroxyacetone phosphotransferase (DHAPT), EC 2.7.1.121
   glycerone + Phosphoenolpyruvate -> Dihydroxyacetone phosphate + Pyruvate  (cytosol)
   Genes: (g.2662.peg.551 or g.2662.peg.3446) or (g.2662.peg.3928 or g.2662.peg.685) or g.2662.peg.3064 or (g.2662.peg.3928 or g.2662.peg.685)

11. Methylglyoxal Synthase (MGSA), EC 4.2.3.3
   Dihydroxyacetone phosphate -> methylglyoxal + phosphate  (cytosol)
   Genes: g.2662.peg.3037

12. Lactoylglutathione Lyase (LGTHL), EC 4.4.1.5
   Reduced glutathione + methylglyoxal -> (R)-S-lactoylglutathionate(1-)  (cytosol)
   Genes: g.2662.peg.2419

13. D-Lactate dehydrogenase irreversible (D_LACD), EC 1.1.2.4, 1.1.2.5
   2 Ferricytochrome c + D-lactate -> 2 Ferrocytochrome C + 2 H+ + Pyruvate  (cytosol)
   Genes: g.2662.peg.1313

14. D-lactate dehydrogenase (LDH_D2), EC 1.1.2.4
   D-lactate + Ubiquinone-8 -> Pyruvate + Ubiquinol-8  (cytosol)
   Genes: g.2662.peg.1313

15. L-Lactate dehydrogenase, irreversible (L_LACD)
   2 Ferricytochrome c + L-lactate -> 2 Ferrocytochrome C + 2 H+ + Pyruvate  (cytosol)
   Genes: g.2662.peg.2045 or g.2662.peg.3829 or g.2662.peg.1812 or g.2662.peg.1619

16. L-Lactate dehydrogenase (ubiquinone) (L_LACD2), EC 1.1.2.3
   L-lactate + Ubiquinone-8 -> Pyruvate + Ubiquinol-8  (cytosol)
   Genes: g.2662.peg.2045 or g.2662.peg.3829 or g.2662.peg.1812 or g.2662.peg.1619

17. L-Lactate dehydrogenase (menaquinone) (L_LACD3), EC 1.1.2.3
   L-lactate + Menaquinone 8 -> Menaquinol 8 + Pyruvate  (cytosol)
   Genes: g.2662.peg.2045 or g.2662.peg.3829 or g.2662.peg.1812 or g.2662.peg.1619

18. Malic Enzyme (NADP) (ME2), EC 1.1.1.40
   L-malate + NADP+ -> CO2 + NADPH + Pyruvate  (cytosol)
   Genes: g.2662.peg.3448